Purine synthesis in Enterococcus raffinosus NBRC 100492
Subsystem of AGORA2 Enterococcus raffinosus NBRC 100492, a genome-scale metabolic model of Enterococcus raffinosus NBRC 100492, version 2.01. It holds 11 reactions and 12 genes.

reaction | equation | compartment | EC | gene rule | PMID
adenylsuccinate lyase | N6-(1,2-Dicarboxyethyl)-AMP <-> AMP + Fumarate | cytosol | 4.3.2.2 | ER1_RS12475 | -
adenylosuccinate lyase | (S)-2-[5-Amino-1-(5-phospho-D-ribosyl)imidazole-4-carboxamido]succinate <-> 5-Amino-1-(5-Phospho-D-ribosyl)imidazole-4-carboxamide + Fumarate | cytosol | 4.3.2.2 | ER1_RS12475 | -
Phosphoribosylaminoimidazolecarboxamide Formyltransferase | 10-Formyltetrahydrofolate + 5-Amino-1-(5-Phospho-D-ribosyl)imidazole-4-carboxamide <-> 5-Formamido-1-(5-phospho-D-ribosyl)imidazole-4-carboxamide + 5,6,7,8-Tetrahydrofolate | cytosol | 2.1.2.3 | ER1_RS12520 and ER1_RS12520 | -
IMP Cyclohydrolase | H2O + IMP <-> 5-Formamido-1-(5-phospho-D-ribosyl)imidazole-4-carboxamide | cytosol | 2.1.2.3, 3.5.4.10 | ER1_RS12520 and ER1_RS12520 | -
Glutamine Phosphoribosyldiphosphate Amidotransferase | L-glutamine + H2O + 5-Phospho-alpha-D-ribose 1-diphosphate -> L-glutamate + Diphosphate + 5-Phospho-beta-D-ribosylamine | cytosol | 2.4.2.14 | ER1_RS12505 | -
phosphoribosylglycinamide synthetase | ATP + Glycine + 5-Phospho-beta-D-ribosylamine -> ADP + N1-(5-Phospho-D-ribosyl)glycinamide + H+ + phosphate | cytosol | 6.3.4.13 | ER1_RS12525 | -
phosphoribosylglycinamide formyltransferase, irreversible | 10-Formyltetrahydrofolate + N1-(5-Phospho-D-ribosyl)glycinamide -> N2-Formyl-N1-(5-phospho-D-ribosyl)glycinamide + H+ + 5,6,7,8-Tetrahydrofolate | cytosol | 2.1.2.2 | ER1_RS12515 | -
Phosphoribosylformylglycinamidine Synthase | ATP + N2-Formyl-N1-(5-phospho-D-ribosyl)glycinamide + L-glutamine + H2O -> ADP + 2-(Formamido)-N1-(5-phospho-D-ribosyl)acetamidine + L-glutamate + H+ + phosphate | cytosol | 6.3.5.3 | ER1_RS12500 and ER1_RS12490 and ER1_RS12495 | -
phosphoribosylaminoimidazole synthase | ATP + 2-(Formamido)-N1-(5-phospho-D-ribosyl)acetamidine -> ADP + 5-amino-1-(5-phospho-D-ribosyl)imidazole + 2 H+ + phosphate | cytosol | 6.3.3.1 | ER1_RS12510 | -
Phosphoribosylaminoimidazole carboxylase | 5-amino-1-(5-phospho-D-ribosyl)imidazole + ATP + Bicarbonate -> 5-amino-1-(5-phospho-D-ribosyl)imidazole-4-carboxylate + ADP + H+ + phosphate | cytosol | 4.1.1.21 | ER1_RS12465 and ER1_RS12470 | -
phosphoribosylaminoimidazolesuccinocarboxamide synthase | 5-amino-1-(5-phospho-D-ribosyl)imidazole-4-carboxylate + L-aspartate + ATP -> (S)-2-[5-Amino-1-(5-phospho-D-ribosyl)imidazole-4-carboxamido]succinate + ADP + H+ + phosphate | cytosol | 6.3.2.6 | ER1_RS12485 | -